Lysine degradation in Lactiplantibacillus plantarum
Subsystem of Lactobacillus plantarum strain P14 (Tjmoutinho/Lactobacillus), a genome-scale metabolic model of Lactiplantibacillus plantarum. It holds 3 reactions and 2 genes.
The model file names no subsystems; reactions are grouped by the subsystem or pathway that their identifiers have in BiGG, VMH, KEGG or MetaCyc, so a group may be only a fragment of its pathway.

1. L-3-Aminobutyryl-CoA ammonia-lyase (rxn02170_c), EC 4.3.1.14
   L-3-Aminobutyryl-CoA ⇌ NH3 + H+ + Crotonyl-CoA  (cytosol)
   Genes: 1590_._351_._peg_._2196

2. 6-Amino-2-oxohexanoate cyclation (rxn02916_c)
   2-Oxo-6-aminocaproate → H2O + H+ + delta1-Piperideine-2-carboxylate  (cytosol)

3. N2-(D-1-carboxylethyl)-L-lysine:NADP+ oxidoreductase (L-lysine-forming) (rxn00314_c), EC 1.5.1.16
   H2O + NADP + Lysopine ⇌ NADPH + Pyruvate + L-Lysine + H+  (cytosol)
   Genes: 1590_._351_._peg_._3071

Genes: 1590_._351_._peg_._2196, 1590_._351_._peg_._3071